A KEGG organism pathway
Organism: Helicobacter pylori Sat464 (Prokaryotes > Bacteria > Campylobacterota > Helicobacter)
Derived from the reference map by orthology, which does not show that the pathway is active here.

Reactions:
L-Tyrosine <=> 3-(4-Hydroxyphenyl)pyruvate. L-Tyrosine + 2-Oxoglutarate <=> 3-(4-Hydroxyphenyl)pyruvate + L-Glutamate (R00734, EC 2.6.1.1). Catalysed by aspartate aminotransferase: HPSAT_03430.
Prephenate => 3-(4-Hydroxyphenyl)pyruvate. Prephenate + NAD+ <=> 3-(4-Hydroxyphenyl)pyruvate + CO2 + NADH + H+ (R01728, EC 1.3.1.12). Catalysed by prephenate dehydrogenase: HPSAT_06695.

The pathway described above: Novobiocin biosynthesis - Helicobacter pylori Sat464
KEGG pathway hpt00401
Class: Metabolism > Biosynthesis of other secondary metabolites
